Cardiolipin Biosynthesis CL(22:5(7Z,10Z,13Z,16Z,19Z)/22:5(7Z,10Z,13Z,16Z,19Z)/14:0/18:1(9Z)) (SMP0255346)

Organism: Homo sapiens
Category: Metabolite Pathway / Metabolic

Description
Cardiolipin (CL) is an important component of the inner mitochondrial membrane where it constitutes about 20% of the total lipid composition. It is essential for the optimal function of numerous enzymes that are involved in mitochondrial energy metabolism (Wikipedia). Cardiolipin biosynthesis occurs mainly in the mitochondria, but there also exists an alternative synthesis route for CDP-diacylglycerol that takes place in the endoplasmic reticulum. This second route may supplement this pathway. All membrane-localized enzymes are coloured dark green in the image. First, dihydroxyacetone phosphate (or glycerone phosphate) from glycolysis is used by the cytosolic enzyme glycerol-3-phosphate dehydrogenase [NAD(+)] to synthesize sn-glycerol 3-phosphate. Second, the mitochondrial outer membrane enzyme glycerol-3-phosphate acyltransferase esterifies an acyl-group to the sn-1 position of sn-glycerol 3-phosphate to form 1-acyl-sn-glycerol 3-phosphate (lysophosphatidic acid or LPA). Third, the enzyme 1-acyl-sn-glycerol-3-phosphate acyltransferase converts LPA into phosphatidic acid (PA or 1,2-diacyl-sn-glycerol 3-phosphate) by esterifying an acyl-group to the sn-2 position of the glycerol backbone. PA is then transferred to the inner mitochondrial membrane to continue cardiolipin synthesis. Fourth, magnesium-dependent phosphatidate cytidylyltransferase catalyzes the conversion of PA into CDP-diacylglycerol. Fifth, CDP-diacylglycerol--glycerol-3-phosphate 3-phosphatidyltransferase synthesizes phosphatidylglycerophosphate (PGP). Sixth, phosphatidylglycerophosphatase and protein-tyrosine phosphatase dephosphorylates PGP to form phosphatidylglycerol (PG). Last, cardiolipin synthase catalyzes the synthesis of cardiolipin by transferring a phosphatidyl group from a second CDP-diacylglycerol to PG. It requires a divalent metal cation cofactor.

References
PMID 16678169, PMID 21173190, PMID 22409430, PMID 18238778, PMID 16460752, PMID 24549054, PMID 7772607, PMID 14702039, PMID 17974005